645512.3 (emmamglass/ProbioticsAndWomensHealth): Butanoate metabolism
Organism: Jonquetella anthropi E3_33 E1
6 reactions and 8 genes.
The model file names no subsystems; reactions are grouped by the subsystem or pathway that their identifiers have in BiGG, VMH, KEGG or MetaCyc, so a group may be only a fragment of its pathway.
Identifiers like aco:Amico_1840 are KEGG genes, often of other species, which seem to stand in for this genome's matching genes.

1. Butanoyl-Coa:Phosphate Butanoyltransferase, EC 2.3.1.19
   Butyryl-CoA + Phosphate <-> Butanoylphosphate + CoA  (cytosol)
   Genes: aco:Amico_1840 or aco:Amico_1841

2. Atp:Butanoate 1-Phosphotransferase, EC 2.7.2.7
   Butyrate + ATP <-> Butanoylphosphate + ADP  (cytosol)
   Genes: tli:Tlie_1701 or tli:Tlie_1704

3. rxn02527, EC 1.1.1.-
   Butanal + NADH + H+ <-> n-Butanol + NAD  (cytosol)
   Genes: byl:A4V09_10740

4. ENZRXN-201-RXN, EC 1.1.1.-
   NADPH + H+ + Butanal <-> NADP + n-Butanol  (cytosol)
   Genes: byl:A4V09_10740

5. Butanoyl-CoA:acetate CoA-transferase, EC 2.8.3.8
   Acetate + Butyryl-CoA <-> Acetyl-CoA + Butyrate  (cytosol)
   Genes: cpor:BED41_01550 or cpor:BED41_01555

6. RXN-8889, EC 2.8.3.-
   4-Hydroxybutanoate + Acetyl-CoA <-> 4-Hydroxybutyryl-CoA + Acetate  (cytosol)
   Genes: med:MELS_0437

Genes: tli:Tlie_1701, tli:Tlie_1704, aco:Amico_1840, aco:Amico_1841, cpor:BED41_01550, cpor:BED41_01555, med:MELS_0437, byl:A4V09_10740